Synthesis and degradation of ketone bodies in an organism or community that the file does not name
Subsystem of gapfilled_cpd00003_c0 (C-CoMP-STC/GEM-mit1002), a genome-scale metabolic model of an organism or community that the file does not name. It holds 3 reactions and 4 genes.
The model file names no subsystems; reactions are grouped by the subsystem or pathway that their identifiers have in BiGG, VMH, KEGG or MetaCyc, so a group may be only a fragment of its pathway.

- NAD + (R)-3-Hydroxybutanoate ⇌ NADH + H+ + Acetoacetate in the cytosol. (R)-3-Hydroxybutanoate:NAD+ oxidoreductase (EC 1.1.1.30), encoded by 1395.
- Succinyl-CoA + Acetoacetate ⇌ Succinate + Acetoacetyl-CoA in the cytosol. succinyl-CoA:acetoacetate CoA-transferase (EC 2.8.3.5), encoded by 1922 or 1921.
- HMG-CoA ⇌ Acetyl-CoA + Acetoacetate in the cytosol. (S)-3-hydroxy-3-methylglutaryl-CoA acetoacetate-lyase (acetyl-CoA-forming) (EC 4.1.3.4), encoded by 1601.